Cardiolipin Biosynthesis CL(16:0/18:1(9Z)/22:5(4Z,7Z,10Z,13Z,16Z)/16:1(9Z)) (SMP0206308)

Organism: Homo sapiens
Category: Metabolite Pathway / Metabolic

Summary:
Cardiolipin (CL) is an important component of the inner mitochondrial membrane where it constitutes about 20% of the total lipid composition. It is essential for the optimal function of numerous enzymes that are involved in mitochondrial energy metabolism (Wikipedia). Cardiolipin biosynthesis occurs mainly in the mitochondria, but there also exists an alternative synthesis route for CDP-diacylglycerol that takes place in the endoplasmic reticulum. This second route may supplement this pathway. All membrane-localized enzymes are coloured dark green in the image. First, dihydroxyacetone phosphate (or glycerone phosphate) from glycolysis is used by the cytosolic enzyme glycerol-3-phosphate dehydrogenase [NAD(+)] to synthesize sn-glycerol 3-phosphate. Second, the mitochondrial outer membrane enzyme glycerol-3-phosphate acyltransferase esterifies an acyl-group to the sn-1 position of sn-glycerol 3-phosphate to form 1-acyl-sn-glycerol 3-phosphate (lysophosphatidic acid or LPA). Third, the enzyme 1-acyl-sn-glycerol-3-phosphate acyltransferase converts LPA into phosphatidic acid (PA or 1,2-diacyl-sn-glycerol 3-phosphate) by esterifying an acyl-group to the sn-2 position of the glycerol backbone. PA is then transferred to the inner mitochondrial membrane to continue cardiolipin synthesis. Fourth, magnesium-dependent phosphatidate cytidylyltransferase catalyzes the conversion of PA into CDP-diacylglycerol. Fifth, CDP-diacylglycerol--glycerol-3-phosphate 3-phosphatidyltransferase synthesizes phosphatidylglycerophosphate (PGP). Sixth, phosphatidylglycerophosphatase and protein-tyrosine phosphatase dephosphorylates PGP to form phosphatidylglycerol (PG). Last, cardiolipin synthase catalyzes the synthesis of cardiolipin by transferring a phosphatidyl group from a second CDP-diacylglycerol to PG. It requires a divalent metal cation cofactor.

Reactions among these elements:
1. Dihydroxyacetone phosphate + NADH => Glycerol 3-phosphate + NAD; enzyme: Glycerol-3-phosphate dehydrogenase [NAD(+)], cytoplasmic (GPD1)
2. LysoPA(16:0/0:0) + Oleoyl-CoA => PA(16:0/18:1(9Z)) + Coenzyme A; enzyme: 1-Acyl-sn-glycerol-3-phosphate acyltransferase epsilon (AGPAT5)
3. Cytidine triphosphate + PA(16:0/18:1(9Z)) => Pyrophosphate + CDP-DG(16:0/18:1(9Z)); enzyme: Phosphatidate cytidylyltransferase 2 (CDS2)
4. CDP-DG(16:0/18:1(9Z)) + Glycerol 3-phosphate => PGP(16:0/18:1(9Z)) + Cytidine monophosphate; enzyme: CDP-diacylglycerol--glycerol-3-phosphate 3-phosphatidyltransferase, mitochondrial (PGS1)

Proteins:
Glycerol-3-phosphate dehydrogenase [NAD(+)], cytoplasmic (GPD1, P21695); 1-Acyl-sn-glycerol-3-phosphate acyltransferase epsilon (AGPAT5, Q9NUQ2); Phosphatidate cytidylyltransferase 2 (CDS2, O95674); CDP-diacylglycerol--glycerol-3-phosphate 3-phosphatidyltransferase, mitochondrial (PGS1, Q32NB8); Phosphatidylglycerophosphatase and protein-tyrosine phosphatase 1 (PTPMT1, Q8WUK0); Cardiolipin synthase (CRLS1, Q9UJA2); Glycerol-3-phosphate acyltransferase

Genes in the diagram:
GPAM

Metabolites:
CDP-DG(16:0/18:1(9Z)); CDP-DG(22:5(4Z,7Z,10Z,13Z,16Z)/16:1(9Z)); Coenzyme A; Cytidine monophosphate; Cytidine triphosphate; Dihydroxyacetone phosphate; Glycerol 3-phosphate; Hydrogen Ion; LysoPA(16:0/0:0); NAD; NADH; Oleoyl-CoA; PA(16:0/18:1(9Z)); PG(16:0/16:0); PGP(16:0/18:1(9Z)); Phosphate; Pyrophosphate; Water

References:
PMID 16678169, PMID 21173190, PMID 22409430, PMID 16460752, PMID 24549054, PMID 7772607, PMID 14702039, PMID 17974005